A KEGG organism pathway
Organism: Mycobacterium sp. JS623 (Prokaryotes > Bacteria > Actinomycetota > Mycobacterium)
The steps and any description are KEGG's general ones. This genome's genes are matched to them by orthology.

Reaction sequence 1
(1) L-Ornithine <=> L-Glutamate 5-semialdehyde. L-Ornithine + 2-Oxoglutarate <=> L-Glutamate 5-semialdehyde + L-Glutamate (R00667, EC 2.6.1.13). Catalysed by ornithine--oxo-acid transaminase: Mycsm_00984.
(2) L-Glutamate 5-semialdehyde <=> (S)-1-Pyrroline-5-carboxylate. L-Glutamate 5-semialdehyde <=> (S)-1-Pyrroline-5-carboxylate + H2O (R03314). Non-enzymatic.
(3) (S)-1-Pyrroline-5-carboxylate <=> L-Proline. L-Proline + NAD+ <=> (S)-1-Pyrroline-5-carboxylate + NADH + H+ (R01248, EC 1.5.1.2). Catalysed by pyrroline-5-carboxylate reductase: Mycsm_00555. Alternatively: L-Proline + NADP+ <=> (S)-1-Pyrroline-5-carboxylate + NADPH + H+ (R01251, EC 1.5.1.2). Catalysed by pyrroline-5-carboxylate reductase: Mycsm_00555.
(4) L-Proline => (S)-1-Pyrroline-5-carboxylate. L-Proline + Quinone <=> (S)-1-Pyrroline-5-carboxylate + Hydroquinone (R01253, EC 1.5.5.2). Catalysed by proline dehydrogenase: Mycsm_04901.

Reaction sequence 2
(1) L-Arginine => L-Ornithine. L-Arginine + H2O <=> L-Ornithine + Urea (R00551, EC 3.5.3.1). Catalysed by arginase: Mycsm_03808, Mycsm_02337. Alternatively: L-Arginine + 2 H2O <=> L-Ornithine + CO2 + 2 Ammonia (R13308, EC 3.5.3.27). Catalysed by arginine dihydrolase: Mycsm_00985.
(2) L-Ornithine => Putrescine. L-Ornithine <=> Putrescine + CO2 (R00670, EC 4.1.1.17). Catalysed by ornithine decarboxylase: Mycsm_05283.

Reaction sequence 3
(1) L-Glutamate => L-Glutamyl 5-phosphate. ATP + L-Glutamate <=> ADP + L-Glutamyl 5-phosphate (R00239, EC 2.7.2.11). Catalysed by glutamate 5-kinase: Mycsm_04204.
(2) L-Glutamyl 5-phosphate => L-Glutamate 5-semialdehyde. L-Glutamate 5-semialdehyde + Orthophosphate + NADP+ <=> L-Glutamyl 5-phosphate + NADPH + H+ (R03313, EC 1.2.1.41). Catalysed by glutamate-5-semialdehyde dehydrogenase: Mycsm_04195.
(3) L-Glutamate 5-semialdehyde <=> (S)-1-Pyrroline-5-carboxylate. L-Glutamate 5-semialdehyde <=> (S)-1-Pyrroline-5-carboxylate + H2O (R03314). Non-enzymatic.
(4) (S)-1-Pyrroline-5-carboxylate <=> L-Proline. Reaction R01251 (Mycsm_00555), as in step 3 of reaction sequence 1.

Reaction sequence 4 (genes listed for only part of it)
(1) L-Arginine => Agmatine. L-Arginine <=> Agmatine + CO2 (R00566, EC 4.1.1.19). Catalysed by arginine decarboxylase: Mycsm_06288.
(2) Agmatine => Putrescine. Reaction R01157. No gene is listed for this step.
(3) New starting compound: S-Adenosyl-L-methionine => S-Adenosylmethioninamine. Reaction R00178. No gene is listed for this step.
(4) S-Adenosylmethioninamine + Putrescine => Spermidine. S-Adenosylmethioninamine + Putrescine <=> 5'-Methylthioadenosine + Spermidine (R01920, EC 2.5.1.16). Catalysed by spermidine synthase: Mycsm_02222.

Reaction sequence 5 (genes listed for only part of it)
(1) Putrescine => N-Acetylputrescine. Reaction R01156. No gene is listed for this step.
(2) N-Acetylputrescine => N4-Acetylaminobutanal. N-Acetylputrescine + H2O + Oxygen <=> N4-Acetylaminobutanal + Ammonia + Hydrogen peroxide (R04025, EC 1.4.3.4). Catalysed by monoamine oxidase: Mycsm_06308, Mycsm_01520, Mycsm_05788.
(3) N4-Acetylaminobutanal => 4-Acetamidobutanoate. N4-Acetylaminobutanal + NAD+ + H2O <=> 4-Acetamidobutanoate + NADH + H+ (R05050, EC 1.2.1.3). Catalysed by aldehyde dehydrogenase (NAD+): Mycsm_00051, Mycsm_02123, Mycsm_05371, Mycsm_05677, Mycsm_04699, Mycsm_02326, Mycsm_03185, Mycsm_00174, Mycsm_04464.
(4) 4-Acetamidobutanoate => 4-Aminobutanoate. Reaction R01987. No gene is listed for this step.

Further reactions
  L-Glutamate 5-semialdehyde => L-Glutamate. L-Glutamate 5-semialdehyde + NADP+ + H2O <=> L-Glutamate + NADPH + H+ (R13148, EC 1.2.1.88). Catalysed by 1-pyrroline-5-carboxylate dehydrogenase: Mycsm_04902.
  4-Guanidinobutanamide => 4-Guanidinobutanoate. 4-Guanidinobutanamide + H2O <=> 4-Guanidinobutanoate + Ammonia (R03180, EC 3.5.1.4). Catalysed by amidase: Mycsm_01220, Mycsm_04470, Mycsm_02361, Mycsm_04086, Mycsm_04812, Mycsm_02570, Mycsm_03433.
  4-Guanidinobutanoate <=> 4-Aminobutanoate. 4-Guanidinobutanoate + H2O <=> 4-Aminobutanoate + Urea (R01990, EC 3.5.3.7). Catalysed by guanidinobutyrase: Mycsm_03393.
  4-Aminobutyraldehyde => 4-Aminobutanoate. 4-Aminobutyraldehyde + NADP+ + H2O <=> 4-Aminobutanoate + NADPH + H+ (R01986, EC 1.2.1.3). Catalysed by aldehyde dehydrogenase (NAD+): Mycsm_00051, Mycsm_02123, Mycsm_05371, Mycsm_05677, Mycsm_04699, Mycsm_02326, Mycsm_03185, Mycsm_00174, Mycsm_04464.
  4-Aminobutyraldehyde => 4-Aminobutanoate. 4-Aminobutyraldehyde + NAD+ + H2O <=> 4-Aminobutanoate + NADH + H+ (R02549, EC 1.2.1.3). Catalysed by aldehyde dehydrogenase (NAD+): Mycsm_00051, Mycsm_02123, Mycsm_05371, Mycsm_05677, Mycsm_04699, Mycsm_02326, Mycsm_03185, Mycsm_00174, Mycsm_04464.
  Creatinine <=> Creatine. Creatinine + H2O <=> Creatine (R01884, EC 3.5.2.10). Catalysed by creatinine amidohydrolase: Mycsm_04756, Mycsm_02642, Mycsm_04124.
  Creatinine => N-Methylhydantoin. Creatinine + H2O <=> N-Methylhydantoin + Ammonia (R02922, EC 3.5.4.21). Catalysed by cytosine/creatinine deaminase: Mycsm_04273.
  L-Glutamate 5-semialdehyde => L-Glutamate. L-Glutamate 5-semialdehyde + NAD+ + H2O <=> L-Glutamate + NADH + H+ (R00245, EC 1.2.1.88). Catalysed by 1-pyrroline-5-carboxylate dehydrogenase: Mycsm_04902.
  (S)-1-Pyrroline-5-carboxylate => L-Glutamate. (S)-1-Pyrroline-5-carboxylate + NAD+ + 2 H2O <=> L-Glutamate + NADH + H+ (R00707, EC 1.2.1.88). Catalysed by 1-pyrroline-5-carboxylate dehydrogenase: Mycsm_04902.
  L-1-Pyrroline-3-hydroxy-5-carboxylate => Hydroxyproline. Hydroxyproline + NAD+ <=> L-1-Pyrroline-3-hydroxy-5-carboxylate + NADH + H+ (R03291, EC 1.5.1.2). Catalysed by pyrroline-5-carboxylate reductase: Mycsm_00555.
  L-1-Pyrroline-3-hydroxy-5-carboxylate => Hydroxyproline. Hydroxyproline + NADP+ <=> L-1-Pyrroline-3-hydroxy-5-carboxylate + NADPH + H+ (R03293, EC 1.5.1.2). Catalysed by pyrroline-5-carboxylate reductase: Mycsm_00555.
  L-4-Hydroxyglutamate semialdehyde => L-erythro-4-Hydroxyglutamate. L-erythro-4-Hydroxyglutamate + NADH + H+ <=> L-4-Hydroxyglutamate semialdehyde + NAD+ + H2O (R05051, EC 1.2.1.88). Catalysed by 1-pyrroline-5-carboxylate dehydrogenase: Mycsm_04902.
  L-1-Pyrroline-3-hydroxy-5-carboxylate => L-erythro-4-Hydroxyglutamate. L-1-Pyrroline-3-hydroxy-5-carboxylate + NAD+ + 2 H2O <=> L-erythro-4-Hydroxyglutamate + NADH + H+ (R04444, EC 1.2.1.88). Catalysed by 1-pyrroline-5-carboxylate dehydrogenase: Mycsm_04902.
  L-1-Pyrroline-3-hydroxy-5-carboxylate => L-erythro-4-Hydroxyglutamate. L-1-Pyrroline-3-hydroxy-5-carboxylate + NADP+ + 2 H2O <=> L-erythro-4-Hydroxyglutamate + NADPH + H+ (R04445, EC 1.2.1.88). Catalysed by 1-pyrroline-5-carboxylate dehydrogenase: Mycsm_04902.
  Peptide => L-Proline. Peptide + H2O <=> L-Proline + Peptide (R00135, EC 3.4.11.5). Catalysed by proline iminopeptidase: Mycsm_04778.

Other genes on the map
  Mycsm_03012: agmatinase [K25365; EC 3.5.3.7, 3.5.3.10]
  Mycsm_00782: agmatinase [K25365; EC 3.5.3.7, 3.5.3.10]

Name of this pathway: Arginine and proline metabolism - Mycobacterium sp. JS623
KEGG pathway msa00330
Class: Metabolism > Amino acid metabolism

Modules complete in this genome
  Polyamine biosynthesis, arginine => ornithine => putrescine (M00134)
  Proline biosynthesis, glutamate => proline (M00015)
  Proline degradation, proline => glutamate (M00970)
  Proline metabolism (M00972)
